. (ModelSEED/MicrobiomeNotebooks): Pyrimidine metabolism
Organism: Blautia sp. KLE 1732
52 reactions and 39 genes.
The model file names no subsystems; reactions are grouped by the subsystem or pathway that their identifiers have in BiGG, VMH, KEGG or MetaCyc, so a group may be only a fragment of its pathway.

1. ATP:CMP phosphotransferase (rxn00364_c0), EC 2.7.4.14, 2.7.4.25
   ATP + CMP + H+ ⇌ ADP + CDP  (cytosol)
   Genes: BOCJFA_04910 or BOCJFA_08140 or BOCJFA_09830 or BOCJFA_10870 or BOCJFA_14690 or BOCJFA_15240

2. ATP:dCMP phosphotransferase (rxn01219_c0), EC 2.7.4.14, 2.7.4.25
   ATP + H+ + dCMP ⇌ ADP + dCDP  (cytosol)
   Genes: BOCJFA_04910 or BOCJFA_08140 or BOCJFA_09830 or BOCJFA_10870 or BOCJFA_14690 or BOCJFA_15240

3. dCTP:cytidine 5'-phosphotransferase (rxn01705_c0), EC 2.7.1.48
   dCTP + Cytidine ⇌ CMP + H+ + dCDP  (cytosol)
   Genes: BOCJFA_06215 or BOCJFA_15765 or BOCJFA_06215

4. dCTP:uridine 5'-phosphotransferase (rxn01674_c0), EC 2.7.1.48
   Uridine + dCTP ⇌ H+ + UMP + dCDP  (cytosol)
   Genes: BOCJFA_06215 or BOCJFA_15765 or BOCJFA_06215

5. dATP:uridine 5'-phosphotransferase (rxn01129_c0), EC 2.7.1.48
   dATP + Uridine ⇌ H+ + UMP + dADP  (cytosol)
   Genes: BOCJFA_06215 or BOCJFA_15765 or BOCJFA_06215

6. Uridine 5'-monophosphate phosphohydrolase (rxn00708_c0), EC 3.1.3.5
   H2O + UMP → Phosphate + Uridine  (cytosol)
   Genes: BOCJFA_02795 or BOCJFA_11140 or BOCJFA_06265

7. dTTP:uridine 5'-phosphotransferase (rxn01516_c0), EC 2.7.1.48
   Uridine + TTP → H+ + UMP + dTDP  (cytosol)
   Genes: BOCJFA_06215 or BOCJFA_15765 or BOCJFA_06215

8. dGTP:uridine 5'-phosphotransferase (rxn01370_c0), EC 2.7.1.48
   dGTP + Uridine ⇌ H+ + UMP + dGDP  (cytosol)
   Genes: BOCJFA_06215 or BOCJFA_15765 or BOCJFA_06215

9. ATP:UMP phosphotransferase (rxn00119_c0), EC 2.7.4.14, 2.7.4.22, 2.7.4.4
   ATP + H+ + UMP ⇌ ADP + UDP  (cytosol)
   Genes: BOCJFA_06900

10. dUTP:uridine 5'-phosphotransferase (rxn01679_c0), EC 2.7.1.48
   Uridine + dUTP ⇌ H+ + UMP + dUDP  (cytosol)
   Genes: BOCJFA_06215 or BOCJFA_15765 or BOCJFA_06215

11. ITP:uridine 5'-phosphotransferase (rxn00715_c0), EC 2.7.1.48
   ITP + Uridine ⇌ H+ + IDP + UMP  (cytosol)
   Genes: BOCJFA_06215 or BOCJFA_15765

12. ITP:cytidine 5'-phosphotransferase (rxn00707_c0), EC 2.7.1.48
   ITP + Cytidine ⇌ CMP + H+ + IDP  (cytosol)
   Genes: BOCJFA_06215 or BOCJFA_15765

13. dUTP:cytidine 5'-phosphotransferase (rxn01706_c0), EC 2.7.1.48
   dUTP + Cytidine ⇌ CMP + H+ + dUDP  (cytosol)
   Genes: BOCJFA_06215 or BOCJFA_15765 or BOCJFA_06215

14. dGTP:cytidine 5'-phosphotransferase (rxn01510_c0), EC 2.7.1.48
   dGTP + Cytidine ⇌ CMP + H+ + dGDP  (cytosol)
   Genes: BOCJFA_06215 or BOCJFA_15765 or BOCJFA_06215

15. ATP:dTDP phosphotransferase (rxn01512_c0), EC 2.7.4.6
   ATP + dTDP → ADP + TTP  (cytosol)

16. dTTP:cytidine 5'-phosphotransferase (rxn01515_c0), EC 2.7.1.48
   TTP + Cytidine → CMP + H+ + dTDP  (cytosol)
   Genes: BOCJFA_06215 or BOCJFA_15765 or BOCJFA_06215

17. UTP:uridine 5'-phosphotransferase (rxn00712_c0), EC 2.7.1.48
   UTP + Uridine → UDP + H+ + UMP  (cytosol)
   Genes: BOCJFA_06215 or BOCJFA_15765 or BOCJFA_06215

18. Uridine ribohydrolase (rxn00797_c0), EC 3.2.2.3, 3.2.2.8
   H2O + Uridine ⇌ Uracil + D-Ribose  (cytosol)
   Genes: BOCJFA_16790

19. uracil hydro-lyase (adding D-ribose 5-phosphate;pseudouridine-5'-phosphate-forming) (rxn00776_c0), EC 3.2.-.-, 4.2.1.70
   Uracil + ribose-5-phosphate → H2O + Pseudouridine 5'-phosphate  (cytosol)
   Genes: BOCJFA_12945 or BOCJFA_16165

20. UMP:diphosphate phospho-alpha-D-ribosyltransferase (rxn00711_c0), EC 2.4.2.9
   Uracil + PRPP → PPi + H+ + UMP  (cytosol)
   Genes: BOCJFA_16370

21. Uridine:phosphate alpha-D-ribosyltransferase (rxn01366_c0), EC 2.4.2.2, 2.4.2.3
   Phosphate + Uridine ⇌ Uracil + Ribose 1-phosphate  (cytosol)
   Genes: BOCJFA_12895

22. deoxyuridine:orthophosphate 2-deoxy-D-ribosyltransferase (rxn01799_c0), EC 2.4.2.1, 2.4.2.23, 2.4.2.3
   Phosphate + Deoxyuridine ⇌ Uracil + deoxyribose-1-phosphate  (cytosol)
   Genes: BOCJFA_17030

23. Cytidine ribohydrolase (rxn01541_c0), EC 3.2.2.3, 3.2.2.8
   H2O + Cytidine ⇌ D-Ribose + Cytosine  (cytosol)
   Genes: BOCJFA_16790

24. GTP:uridine 5'-phosphotransferase (rxn00713_c0), EC 2.7.1.48
   GTP + Uridine → GDP + H+ + UMP  (cytosol)
   Genes: BOCJFA_06215 or BOCJFA_15765

25. ATP:uridine 5'-phosphotransferase (rxn00709_c0), EC 2.7.1.48
   ATP + Uridine → ADP + H+ + UMP  (cytosol)
   Genes: BOCJFA_06215 or BOCJFA_15765

26. dATP:cytidine 5'-phosphotransferase (rxn01128_c0), EC 2.7.1.48
   dATP + Cytidine ⇌ CMP + H+ + dADP  (cytosol)
   Genes: BOCJFA_06215 or BOCJFA_15765 or BOCJFA_06215

27. 2'-Deoxycytidine 5'-monophosphate phosphohydrolase (rxn01218_c0), EC 3.1.3.-, 3.1.3.5
   H2O + dCMP → Phosphate + Deoxycytidine  (cytosol)
   Genes: BOCJFA_02795 or BOCJFA_11140 or BOCJFA_06265

28. Deoxycytidine aminohydrolase (rxn01800_c0), EC 3.5.4.14, 3.5.4.5
   H2O + H+ + Deoxycytidine → NH3 + Deoxyuridine  (cytosol)
   Genes: BOCJFA_05590 or BOCJFA_12890

29. dCMP aminohydrolase (rxn01217_c0), EC 3.5.4.12
   H2O + H+ + dCMP → NH3 + dUMP  (cytosol)
   Genes: BOCJFA_05590

30. 2'-Deoxyuridine 5'-monophosphate phosphohydrolase (rxn01521_c0), EC 3.1.3.5
   H2O + dUMP → Phosphate + Deoxyuridine  (cytosol)
   Genes: BOCJFA_02795 or BOCJFA_11140 or BOCJFA_06265

31. 5,10-Methylenetetrahydrofolate:dUMP C-methyltransferase (rxn01520_c0), EC 2.1.1.45
   5-10-Methylenetetrahydrofolate + dUMP → dTMP + Dihydrofolate  (cytosol)
   Genes: BOCJFA_12820

32. Thymidylate 5'-phosphohydrolase (rxn01145_c0), EC 3.1.3.35, 3.1.3.5
   H2O + dTMP → Phosphate + Thymidine  (cytosol)
   Genes: BOCJFA_02795 or BOCJFA_11140 or BOCJFA_06265

33. ATP:dTMP phosphotransferase (rxn01513_c0), EC 2.7.4.12, 2.7.4.13, 2.7.4.9
   ATP + H+ + dTMP → ADP + dTDP  (cytosol)

34. (S)-Dihydroorotate amidohydrolase (rxn01465_c0), EC 3.5.2.3
   H2O + S-Dihydroorotate ⇌ H+ + N-Carbamoyl-L-aspartate  (cytosol)
   Genes: BOCJFA_06675

35. Cytidine-5'-monophosphate phosphohydrolase (rxn00363_c0), EC 3.1.3.5, 3.1.3.91
   H2O + CMP → Phosphate + Cytidine  (cytosol)
   Genes: BOCJFA_02795 or BOCJFA_11140 or BOCJFA_06265

36. GTP:cytidine 5'-phosphotransferase (rxn00369_c0), EC 2.7.1.-, 2.7.1.48
   GTP + Cytidine → GDP + CMP + H+  (cytosol)
   Genes: BOCJFA_06215 or BOCJFA_15765

37. ATP:cytidine 5'-phosphotransferase (rxn00365_c0), EC 2.7.1.-, 2.7.1.213, 2.7.1.48
   ATP + Cytidine → ADP + CMP + H+  (cytosol)
   Genes: BOCJFA_06215 or BOCJFA_15765

38. UTP:cytidine 5'-phosphotransferase (rxn00368_c0), EC 2.7.1.48
   UTP + Cytidine → UDP + CMP + H+  (cytosol)
   Genes: BOCJFA_06215 or BOCJFA_15765

39. Cytidine aminohydrolase (rxn01368_c0), EC 3.5.4.5
   H2O + H+ + Cytidine → NH3 + Uridine  (cytosol)
   Genes: BOCJFA_05590 or BOCJFA_12890

40. P1,P4-bis(5'-uridyl)-tetraphosphate uridylohydrolase (rxn00714_c0), EC 3.6.1.17
   H2O + UppppU → UTP + H+ + UMP  (cytosol)
   Genes: BOCJFA_03335

41. UTP:L-glutamine amido-ligase (ADP-forming) (rxn00412_c0), EC 6.3.4.2
   H2O + ATP + L-Glutamine + UTP → ADP + Phosphate + L-Glutamate + CTP + 2 H+  (cytosol)
   Genes: BOCJFA_06115

42. 2'-Deoxyuridine 5'-triphosphate:oxydized-thioredoxin 2'-oxidoreductase (rxn05235_c0), EC 1.17.4.2
   CTP + trdrd → H2O + dCTP + trdox  (cytosol)
   Genes: BOCJFA_15495 or BOCJFA_15550

43. NADPH:oxidized-thioredoxin oxidoreductase (rxn05289_c0), EC 1.6.4.5, 1.8.1.9
   NADPH + H+ + trdox ⇌ NADP + trdrd  (cytosol)
   Genes: BOCJFA_01345 or BOCJFA_03890 or BOCJFA_12690

44. 2'-Deoxyuridine 5'-triphosphate:oxydized-thioredoxin 2'-oxidoreductase (rxn05236_c0), EC 1.17.4.2
   UTP + trdrd → H2O + dUTP + trdox  (cytosol)
   Genes: BOCJFA_15495 or BOCJFA_15550

45. dUTP nucleotidohydrolase (rxn01519_c0), EC 3.6.1.19, 3.6.1.23
   H2O + dUTP → PPi + 2 H+ + dUMP  (cytosol)
   Genes: BOCJFA_06390

46. UTP:ammonia ligase(ADP-forming) (rxn00410_c0), EC 6.3.4.2
   ATP + NH3 + UTP → ADP + Phosphate + CTP + 2 H+  (cytosol)
   Genes: BOCJFA_06115

47. hydrogen-carbonate:L-glutamine amido-ligase (ADP-forming, carbamate-phosphorylating) (rxn00414_c0), EC 6.3.5.5
   H2O + 2 ATP + L-Glutamine + H2CO3 → 2 ADP + Phosphate + L-Glutamate + 2 H+ + Carbamoylphosphate  (cytosol)
   Genes: BOCJFA_04150 and BOCJFA_04145

48. Carbamoyl-phosphate:L-aspartate carbamoyltransferase (rxn01018_c0), EC 2.1.3.2
   L-Aspartate + Carbamoylphosphate → Phosphate + H+ + N-Carbamoyl-L-aspartate  (cytosol)
   Genes: BOCJFA_06240 or BOCJFA_06235

49. (S)-dihydroorotate:NAD+ oxidoreductase (rxn01361_c0), EC 1.3.1.14, 1.3.3.2
   NAD + S-Dihydroorotate ⇌ NADH + H+ + Orotate  (cytosol)
   Genes: BOCJFA_06685 or BOCJFA_06690

50. Orotidine-5'-phosphate:diphosphate phospho-alpha-D-ribosyl-transferase (rxn01362_c0), EC 2.4.2.10
   PRPP + Orotate → PPi + H+ + Orotidylic acid  (cytosol)
   Genes: BOCJFA_02895 or BOCJFA_06695

51. orotidine-5'-phosphate carboxy-lyase (UMP-forming) (rxn00710_c0), EC 4.1.1.23
   H+ + Orotidylic acid → CO2 + UMP  (cytosol)
   Genes: BOCJFA_06680

52. ATP:UDP phosphotransferase (rxn00117_c0), EC 2.7.4.6
   ATP + UDP → ADP + UTP  (cytosol)

Genes: BOCJFA_04910, BOCJFA_08140, BOCJFA_09830, BOCJFA_10870, BOCJFA_14690, BOCJFA_15240, BOCJFA_06215, BOCJFA_15765, BOCJFA_02795, BOCJFA_11140, BOCJFA_06265, BOCJFA_15495, BOCJFA_15550, BOCJFA_06680, BOCJFA_05590, BOCJFA_02895, BOCJFA_06695, BOCJFA_06675, BOCJFA_12945, BOCJFA_16165, BOCJFA_16370, BOCJFA_16790, BOCJFA_06115, BOCJFA_06240, BOCJFA_06235, BOCJFA_03335, BOCJFA_04150, BOCJFA_04145, BOCJFA_12895, BOCJFA_06685, BOCJFA_06690, BOCJFA_12890, BOCJFA_06900, BOCJFA_17030, BOCJFA_06390, BOCJFA_01345, BOCJFA_03890, BOCJFA_12690, BOCJFA_12820